Nitrogen metabolism in Collinsella aerofaciens ATCC 25986
Subsystem of Collinsella aerofaciens ATCC 25986 (cgj-tang/MAMBO_MCMC_run), a genome-scale metabolic model of Collinsella aerofaciens ATCC 25986. It holds 3 reactions and 1 gene.
The model file names no subsystems; reactions are grouped by the subsystem or pathway that their identifiers have in BiGG, VMH, KEGG or MetaCyc, so a group may be only a fragment of its pathway.

1. Carbamate kinase (CBMKr), EC 2.7.2.2
   ATP + CO2 + Ammonium <=> ADP + Carbamoyl phosphate + 2 H+  (cytosol)
   Genes: 0000000.0.peg.1085 [g108]

2. carbamate hydro-lyase (CBMTHL2), EC 4.2.1.104
   Carbamate + 2 H+ <=> CO2 + Ammonium  (cytosol)

3. carboxylic acid dissociation (H2CO3D), EC 4.2.1.1
   CO2 + H2O <=> H+ + Bicarbonate  (cytosol)